One subsystem of Lactobacillus rhamnosus LMS2-1 (Tjmoutinho/Lactobacillus), a genome-scale metabolic model of Lacticaseibacillus rhamnosus: 3 reactions and 6 genes.
The model file names no subsystems; reactions are grouped by the subsystem or pathway that their identifiers have in BiGG, VMH, KEGG or MetaCyc, so a group may be only a fragment of its pathway.

reaction | equation | compartment | EC | gene rule | PMID
2-phenylacetamide amidohydrolase | H2O + H+ + 2-Phenylacetamide <-> NH3 + PACT | cytosol | 3.5.1.4 | 525361_._3_._peg_._1682 | -
acetaldehyde:NAD+ oxidoreductase (CoA-acetylating) | NAD + CoA + Acetaldehyde <-> NADH + Acetyl-CoA + H+ | cytosol | 1.2.1.10 | 525361_._3_._peg_._1869 | -
L-Phenylalanine:2-oxoglutarate aminotransferase | 2-Oxoglutarate + L-Phenylalanine <-> L-Glutamate + Phenylpyruvate | cytosol | 2.6.1.1, 2.6.1.5, 2.6.1.57 | (525361_._3_._peg_._2283 or 525361_._3_._peg_._2915) or (525361_._3_._peg_._386 or 525361_._3_._peg_._396) | -

Subsystem: Phenylalanine metabolism